Cardiolipin Biosynthesis CL(a-13:0/i-13:0/i-16:0/i-24:0)[rac] (SMP0472260)

Organism: Mus musculus
Category: Metabolite Pathway / Metabolic

Summary
Cardiolipin (CL) is an important component of the inner mitochondrial membrane where it constitutes about 20% of the total lipid composition. It is essential for the optimal function of numerous enzymes that are involved in mitochondrial energy metabolism (Wikipedia). Cardiolipin biosynthesis occurs mainly in the mitochondria, but there also exists an alternative synthesis route for CDP-diacylglycerol that takes place in the endoplasmic reticulum. This second route may supplement this pathway. All membrane-localized enzymes are coloured dark green in the image. First, dihydroxyacetone phosphate (or glycerone phosphate) from glycolysis is used by the cytosolic enzyme glycerol-3-phosphate dehydrogenase [NAD(+)] to synthesize sn-glycerol 3-phosphate. Second, the mitochondrial outer membrane enzyme glycerol-3-phosphate acyltransferase esterifies an acyl-group to the sn-1 position of sn-glycerol 3-phosphate to form 1-acyl-sn-glycerol 3-phosphate (lysophosphatidic acid or LPA). Third, the enzyme 1-acyl-sn-glycerol-3-phosphate acyltransferase converts LPA into phosphatidic acid (PA or 1,2-diacyl-sn-glycerol 3-phosphate) by esterifying an acyl-group to the sn-2 position of the glycerol backbone. PA is then transferred to the inner mitochondrial membrane to continue cardiolipin synthesis. Fourth, magnesium-dependent phosphatidate cytidylyltransferase catalyzes the conversion of PA into CDP-diacylglycerol. Fifth, CDP-diacylglycerol--glycerol-3-phosphate 3-phosphatidyltransferase synthesizes phosphatidylglycerophosphate (PGP). Sixth, phosphatidylglycerophosphatase and protein-tyrosine phosphatase dephosphorylates PGP to form phosphatidylglycerol (PG). Last, cardiolipin synthase catalyzes the synthesis of cardiolipin by transferring a phosphatidyl group from a second CDP-diacylglycerol to PG. It requires a divalent metal cation cofactor.

References
PMID 3027100, PMID 3755721, PMID 3015943, PMID 1721057, PMID 16682971, PMID 16141072